Arnold2014_fum2_Cold_Loopless_100140 (HAHerrmann/FluxSamplingCol0Fum2): pyruvate metabolism
Organism: Arabidopsis thaliana
19 reactions and 24 genes.

1. Mal dehydrogenase, EC 1.1.1.82
   NADPH + Oxaloacetate → Malate + NADP+  (cytosol)
   Genes: AT5G58330 Closed in the default model.

2. Mal dehydrogenase, EC 1.1.1.40
   Malate + NADP+ + H+, proton → Pyruvate + CO2, carbon dioxide + NADPH  (cytosol)
   Genes: 4*(NADP-ME1 [AT2G19900] or NADP-ME2 [AT5G11670] or NADP-ME3 [AT5G25880]) Closed in the default model.

3. Mal dehydrogenase, EC 1.1.1.82
   Oxaloacetate + NADPH + H+, proton → NADP+ + Malate  (mitochondrion)
   Genes: AT5G58330

4. iCit dehydrogenase, EC 1.1.1.42
   Isocitrate + NADP+ → alpha-Ketoglutarate, 2-Oxoglutarate + CO2, carbon dioxide + NADPH  (mitochondrion)
   Genes: AT5G14590 Closed in the default model.

5. Pyr phosphate dikinase, EC 2.7.9.1
   ATP + Orthophosphate + Pyruvate ⇌ Phosphoenolpyruvate + Adenosine 5-phosphate + Diphosphate, Pyrophosphate + 2 H+, proton  (chloroplast)
   Genes: PPDK [AT4G15530]

6. Mal dehydrogenase, EC 1.1.1.82
   H+, proton + NADPH + Oxaloacetate → Malate + NADP+  (chloroplast)
   Genes: AT5G58330 Closed in the default model.

7. Mal dehydrogenase, EC 1.1.1.40
   Malate + NADP+ → NADPH + Pyruvate + CO2, carbon dioxide  (chloroplast)
   Genes: 4*(NADP-ME2 [AT5G11670] or NADP-ME3 [AT5G25880] or NADP-ME4 [AT1G79750]) Closed in the default model.

8. Mal dehydrogenase, EC 1.1.1.37
   NAD+ + Malate → NADH + Oxaloacetate + H+, proton  (chloroplast)
   Genes: mMDH1 [AT1G53240] or MDH [AT3G47520] or PMDH1 [AT2G22780] or c-NAD-MDH1 [AT1G04410] or PMDH2 [AT5G09660] Closed in the default model.

9. Cit synthase, EC 2.3.3.1
   Oxaloacetate + H2O, water + Acetyl-Coenzyme A → Citrate + CoA + H+, proton  (chloroplast)
   Genes: ATCS [AT2G44350]

10. Aconitase dehydration, EC 4.2.1.3
   Citrate → H2O, water + cis-Aconitate  (chloroplast)
   Genes: ACO3 [AT2G05710] or ACO2 [AT4G26970]

11. Aconitase hydration, EC 4.2.1.3
   cis-Aconitate + H2O, water → Isocitrate  (chloroplast)
   Genes: ACO3 [AT2G05710] or ACO2 [AT4G26970]

12. iCit dehydrogenase, EC 1.1.1.42
   NADP+ + Isocitrate → alpha-Ketoglutarate, 2-Oxoglutarate + NADPH + CO2, carbon dioxide  (chloroplast)
   Genes: cICDH [AT1G65930] or AT5G14590 or ICDH [AT1G54340]

13. Cit synthase, EC 2.3.3.1
   Acetyl-Coenzyme A + H2O, water + Oxaloacetate → H+, proton + Citrate + CoA  (cytosol)
   Genes: CSY2 [AT3G58750] or CSY3 [AT2G42790] Closed in the default model.

14. Aconitase dehydration, EC 4.2.1.3
   Citrate → cis-Aconitate + H2O, water  (cytosol)
   Genes: ACO1 [AT4G35830] or ACO3 [AT2G05710] or ACO2 [AT4G26970] Closed in the default model.

15. Aconitase hydration, EC 4.2.1.3
   H2O, water + cis-Aconitate → Isocitrate  (cytosol)
   Genes: ACO1 [AT4G35830] or ACO3 [AT2G05710] or ACO2 [AT4G26970]

16. iCit dehydrogenase, EC 1.1.1.41
   Isocitrate + H+, proton + NAD+ → CO2, carbon dioxide + NADH + alpha-Ketoglutarate, 2-Oxoglutarate  (cytosol)
   Genes: IDH-IV [AT1G32480] Closed in the default model.

17. iCit dehydrogenase, EC 1.1.1.42
   Isocitrate + H+, proton + NADP+ → CO2, carbon dioxide + alpha-Ketoglutarate, 2-Oxoglutarate + NADPH  (cytosol)
   Genes: cICDH [AT1G65930]

18. iCit lyase, EC 4.1.3.1
   Isocitrate → Glyoxylate + Succinate  (cytosol)
   Genes: ICL [AT3G21720] Closed in the default model.

19. Mal synthase, EC 2.3.3.9
   Acetyl-Coenzyme A + H2O, water + Glyoxylate → Malate + H+, proton + CoA  (cytosol)
   Genes: MLS [AT5G03860] Closed in the default model.

Genes: PPDK, 4*, NADP-ME1, NADP-ME2, NADP-ME3, NADP-ME4, mMDH1, MDH, PMDH1, c-NAD-MDH1, PMDH2, AT5G58330, CSY2, CSY3, ATCS, ACO1, ACO3, ACO2, IDH-IV, cICDH, AT5G14590, ICDH, ICL, MLS